One carbon pool by folate in [Clostridium] scindens 1 (metagenomic species pangenome msp_0193)
Subsystem of Gut microbiome atlas model msp_0193, a genome-scale metabolic model of [Clostridium] scindens 1 (metagenomic species pangenome msp_0193). It holds 17 reactions.
The model file names no subsystems; reactions are grouped by the subsystem or pathway that their identifiers have in BiGG, VMH, KEGG or MetaCyc, so a group may be only a fragment of its pathway.

1. 5,6,7,8-Tetrahydrofolate:NAD+ oxidoreductase, EC 1.5.1.3
   NADH + H+ + Dihydrofolate -> NAD + Tetrahydrofolate  (cytosol)

2. Formate:tetrahydrofolate ligase (ADP-forming), EC 3.5.4.9, 6.3.4.3
   ATP + Formate + Tetrahydrofolate -> ADP + Phosphate + 10-Formyltetrahydrofolate  (cytosol)

3. 5,10-Methenyltetrahydrofolate 5-hydrolase(decyclizing), EC 3.5.4.9, 6.3.4.3
   H2O + 5-10-Methenyltetrahydrofolate <-> H+ + 10-Formyltetrahydrofolate  (cytosol)

4. 10-Formyltetrahydrofolate:L-methionyl-tRNA N-formyltransferase, EC 2.1.2.9
   10-Formyltetrahydrofolate + L-Methionyl-tRNA -> H+ + Tetrahydrofolate + N-Formylmethionyl-tRNA  (cytosol)

5. dihydrofolate reductase, EC 1.5.1.3
   2 NADP + Tetrahydrofolate -> 2 NADPH + 2 H+ + Folate  (cytosol)

6. 5,6,7,8-Tetrahydrofolate:NAD+ oxidoreductase, EC 1.5.1.3
   2 NAD + Tetrahydrofolate <-> 2 NADH + 2 H+ + Folate  (cytosol)

7. 5,6,7,8-Tetrahydrofolate:NADP+ oxidoreductase, EC 1.5.1.3
   NADPH + H+ + Dihydrofolate -> NADP + Tetrahydrofolate  (cytosol)

8. 5,10-methylenetetrahydrofolate:NADP+ oxidoreductase, EC 1.5.1.5
   NADP + 5-10-Methylenetetrahydrofolate <-> NADPH + 5-10-Methenyltetrahydrofolate  (cytosol)

9. S-Aminomethyldihydrolipoylprotein:(6S)-tetrahydrofolate, EC 2.1.2.10
   H2O + 5-10-Methenyltetrahydrofolate <-> H+ + 5-Formyltetrahydrofolate  (cytosol)

10. 5-Formyltetrahydrofolate cyclo-ligase (ADP-forming), EC 6.3.3.2
   ATP + 5-Formyltetrahydrofolate -> ADP + Phosphate + 5-10-Methenyltetrahydrofolate  (cytosol)

11. rxn03005, EC 2.1.2.2
   H2O + 5-10-Methenyltetrahydrofolate + GAR -> 2 H+ + Tetrahydrofolate + N-Formyl-GAR  (cytosol)

12. 5-Formyltetrahydrofolate:L-glutamate N-formiminotransferase, EC 2.1.2.5
   L-Glutamate + 5-Formyltetrahydrofolate -> H+ + Tetrahydrofolate + N-Formyl-L-glutamate  (cytosol)

13. 5-methyltetrahydrofolate:NADP+ oxidoreductase, EC 1.5.1.20, 1.7.99.5
   NADPH + H+ + 5-10-Methylenetetrahydrofolate -> NADP + 5-Methyltetrahydrofolate  (cytosol)

14. Dihydrofolate:NAD+ oxidoreductase, EC 1.5.1.3
   NAD + Dihydrofolate -> NADH + H+ + Folate  (cytosol)

15. Dihydrofolate:NADP+ oxidoreductase, EC 1.5.1.3
   NADP + Dihydrofolate -> NADPH + H+ + Folate  (cytosol)

16. 5-Formiminotetrahydrofolate ammonia-lyase (cyclizing), EC 4.3.1.4
   2 H+ + 5-Formiminotetrahydrofolate -> NH3 + 5-10-Methenyltetrahydrofolate  (cytosol)

17. 5-methyltetrahydrofolate:NAD+ oxidoreductase, EC 1.5.1.20
   NADH + H+ + 5-10-Methylenetetrahydrofolate -> NAD + 5-Methyltetrahydrofolate  (cytosol)